One subsystem of 2014_08_27_model (marichards/methanococcus), a genome-scale metabolic model of an organism or community that the file does not name: 9 reactions and 4 genes.
The model file names no subsystems; reactions are grouped by the subsystem or pathway that their identifiers have in BiGG, VMH, KEGG or MetaCyc, so a group may be only a fragment of its pathway.

reaction | equation | compartment | EC | gene rule | PMID
5-amino-6-(5-phosphoribitylamino)uracil:NADP+ 1'-oxidoreductase | NADP + 5-Amino-6-5-phosphoribitylaminouracil <-> H + NADPH + 5-Amino-6-5-phosphoribosylaminouracil | cytosol | 1.1.1.193 | mmp1348 | -
3,4-Dihydroxy-2-butanone 4-phosphate synthase | D-Ribulose5-phosphate -> H + Formate + 3-4-dihydroxy-2-butanone4-phosphate | cytosol | 4.1.99.12 | mmp0183 | -
6,7-Dimethyl-8-(1-D-ribityl)lumazine:6,7-dimethyl-8-(1-D-ribityl) | 4-1-D-Ribitylamino-5-aminouracil + 3-4-dihydroxy-2-butanone4-phosphate <-> H + 2 H2O + Phosphate + 6-7-Dimethyl-8-1-D-ribityllumazine | cytosol | 2.5.1.78 | mmp0050 | -
6,7-Dimethyl-8-(1-D-ribityl)lumazine:6,7-dimethyl-8-(1-D-ribityl) | 2 6-7-Dimethyl-8-1-D-ribityllumazine -> 4-1-D-Ribitylamino-5-aminouracil + Riboflavin | cytosol | 2.5.1.9 | mmp0180 | -
ATP:riboflavin 5'-phosphotransferase | Riboflavin + ATP -> ADP + FMN | cytosol | 2.7.1.26 | - | -
ATP:FMN adenylyltransferase | ATP + FMN -> PPi + FAD | cytosol | 2.7.7.2 | - | -
GTP 7,8-8,9-dihydrolase (pyrophosphate-forming) | 3 H2O + GTP -> H + Formate + PPi + 2_5-Diamino-6-5'-phosphoribosylamino-4-pyrimidineone | cytosol | 3.5.4.25 | mmp0183 | -
2,5-Diamino-6-hydroxy-4-(5-phosphoribosylamino)-pyrimidine | H + H2O + 2_5-Diamino-6-5'-phosphoribosylamino-4-pyrimidineone -> NH3 + 5-Amino-6-5-phosphoribosylaminouracil | cytosol | 3.5.4.26 | mmp1348 | -
pyrimidine phosphatase | H2O + 5-Amino-6-5-phosphoribitylaminouracil -> H + Phosphate + 4-1-D-Ribitylamino-5-aminouracil | cytosol | 3.1.3.-, 3.1.3.104 | - | -

Subsystem: Riboflavin metabolism